Path2Models BMID000000140445: Alanine, aspartate and glutamate metabolism
Organism: Puniceispirillum marinum (strain IMCC1322)
28 reactions and 62 genes.
The model assigns no subsystems; reactions are grouped by the KEGG pathway of their KEGG reaction, so a group may be only a fragment of its pathway. Arrows are two-way because the pipeline did not curate directions.

- H2O + L-glutamine zwitterion + 5-phosphoribosyl diphosphate <-> diphosphate(3-) + 5-phosphonato-D-ribosylaminium(1-) + L-glutamate in the intracellular. 5-phosphoribosylamine:diphosphate phospho-alpha-D-ribosyltransferase (glutamate-amidating) (EC 2.4.2.14), encoded by SAR116_0651 or MetaCyc_GI1I_240_MONOMER or MetaCyc_GI1I_664_MONOMER or MetaCyc_GI1I_1733_MONOMER or MetaCyc_GI1I_1943_MONOMER.
- H2O + 2 ATP + L-glutamine zwitterion + bicarbonate <-> 2 H(+) + carbamoyl phosphate(2-) + 2 ADP + L-glutamate + phosphate in the intracellular. hydrogen-carbonate:L-glutamine amido-ligase (ADP-forming, carbamate-phosphorylating) (EC 6.3.5.5), encoded by SAR116_2229 or SAR116_2230 or MetaCyc_GI1I_1844_MONOMER or MetaCyc_GI1I_2258_MONOMER or MetaCyc_GI1I_2259_MONOMER.
- H(+) + N-carbamoyl-L-aspartate(2-) + phosphate <-> carbamoyl phosphate(2-) + L-aspartate(1-) in the intracellular. carbamoyl-phosphate:L-aspartate carbamoyltransferase (EC 2.1.3.2), encoded by SAR116_0613 or MetaCyc_GI1I_626_MONOMER.
- H(+) + IMP(2-) + L-aspartate(1-) + GTP <-> 2 H(+) + GDP(2-) + N(6)-(1,2-dicarboxylatoethyl)-AMP(4-) + phosphate in the intracellular. IMP:L-aspartate ligase (GDP-forming) (EC 6.3.4.4), encoded by SAR116_2308 or MetaCyc_GI1I_2338_MONOMER.
- AMP + fumarate(2-) <-> N(6)-(1,2-dicarboxylatoethyl)-AMP(4-) in the intracellular. N6-(1,2-dicarboxyethyl)AMP AMP-lyase (fumarate-forming) (EC 4.3.2.2), encoded by SAR116_0667 or MetaCyc_GI1I_681_MONOMER.
- H2O + ATP + L-glutamine zwitterion + L-aspartate(1-) <-> H(+) + diphosphate(3-) + AMP + L-asparagine zwitterion + L-glutamate in the intracellular. L-aspartate:L-glutamine amido-ligase (AMP-forming) (EC 6.3.5.4), encoded by SAR116_1962 or SAR116_1240 or SAR116_1241 or MetaCyc_GI1I_491_MONOMER or MetaCyc_GI1I_1991_MONOMER.
- H(+) + diphosphate(3-) + AMP + L-asparagine zwitterion <-> NH4(+) + ATP + L-aspartate(1-) in the intracellular. L-aspartate:ammonia ligase (AMP-forming) (EC 6.3.1.1, 6.3.5.4), encoded by SAR116_1962 or MetaCyc_GI1I_491_MONOMER or MetaCyc_GI1I_1991_MONOMER.
- oxaloacetate + L-glutamate <-> 2-oxoglutarate + L-aspartate(1-) in the intracellular. L-Aspartate:2-oxoglutarate aminotransferase (EC 2.6.1.1), encoded by SAR116_2214 or MetaCyc_GI1I_988_MONOMER or MetaCyc_GI1I_1050_MONOMER or MetaCyc_GI1I_1641_MONOMER or MetaCyc_GI1I_2243_MONOMER.
- H(+) + 2-oxoglutarate + L-glutamine zwitterion + NADPH <-> NADP(+) + 2 L-glutamate in the intracellular. L-Glutamate:NADP+ oxidoreductase (transaminating) (EC 1.4.1.13), encoded by SAR116_1240 or SAR116_1241 or SAR116_0453 or SAR116_2214 or SAR116_1962 or MetaCyc_GI1I_1255_MONOMER or MetaCyc_GI1I_1256_MONOMER or MetaCyc_GI1I_1731_MONOMER or MetaCyc_GI1I_2264_MONOMER.
- H(+) + NADH(2-) + 2-oxoglutarate + L-glutamine zwitterion <-> NAD(+) + 2 L-glutamate in the intracellular. L-glutamate:NAD+ oxidoreductase (transaminating) (EC 1.4.1.14), encoded by SAR116_1240 or SAR116_1241 or SAR116_0453 or SAR116_2214 or SAR116_1962.
- H2O + NAD(+) + L-glutamate <-> H(+) + NADH(2-) + NH4(+) + 2-oxoglutarate in the intracellular. L-glutamate:NAD+ oxidoreductase (deaminating) (EC 1.4.1.2, 1.4.1.3, 1.4.1.4), encoded by SAR116_0453 or SAR116_1240 or SAR116_1241 or SAR116_2214.
- H2O + NADP(+) + L-glutamate <-> H(+) + NH4(+) + 2-oxoglutarate + NADPH in the intracellular. L-Glutamate:NADP+ oxidoreductase (deaminating) (EC 1.4.1.13, 1.4.1.2, 1.4.1.3, 1.4.1.4), encoded by SAR116_0453 or SAR116_1240 or SAR116_1241 or SAR116_2214 or MetaCyc_GI1I_463_MONOMER or MetaCyc_GI1I_2412_MONOMER or MetaCyc_GI1I_1255_MONOMER or MetaCyc_GI1I_1256_MONOMER or MetaCyc_GI1I_1731_MONOMER or MetaCyc_GI1I_2264_MONOMER.
- pyruvate + L-glutamate <-> 2-oxoglutarate + L-alanine zwitterion in the intracellular. L-Alanine:2-oxoglutarate aminotransferase (EC 2.6.1.2), encoded by SAR116_1214 or SAR116_2542 or SAR116_2214.
- 4-oxobutanoate + L-glutamate <-> 4-aminobutanoate + 2-oxoglutarate in the intracellular. 4-aminobutanoate:2-oxoglutarate aminotransferase (EC 2.6.1.19), encoded by MetaCyc_GI1I_1906_MONOMER.
- pyruvate + glycine <-> L-alanine zwitterion + glyoxylate in the intracellular. L-Alanine:glyoxylate aminotransferase (EC 2.6.1.44), encoded by SAR116_1214 or SAR116_2542.
- H2O + L-alanine zwitterion + NAD(+) <-> H(+) + NADH(2-) + NH4(+) + pyruvate in the intracellular. L-Alanine:NAD+ oxidoreductase (deaminating) (EC 1.4.1.1), encoded by SAR116_2542 or SAR116_1214 or MetaCyc_GI1I_2577_MONOMER.
- 2 H(+) + NADH(2-) + succinate(2-) <-> 4-oxobutanoate + H2O + NAD(+) in the intracellular. Succinate-semialdehyde:NAD+ oxidoreductase (EC 1.2.1.16, 1.2.1.24), encoded by SAR116_1424.
- 2 H2O + (S)-1-pyrroline-5-carboxylate + NAD(+) <-> H(+) + NADH(2-) + L-glutamate in the intracellular. (S)-1-pyrroline-5-carboxylate:NAD+ oxidoreductase (EC 1.5.1.-, 1.5.1.12), encoded by SAR116_0963.
- H(+) + L-glutamine zwitterion + ADP + phosphate <-> NH4(+) + ATP + L-glutamate in the intracellular. L-Glutamate:ammonia ligase (ADP-forming) (EC 6.3.1.2), encoded by SAR116_0106 or SAR116_0113 or SAR116_1707 or SAR116_2030 or SAR116_2038 or MetaCyc_GI1I_107_MONOMER or MetaCyc_GI1I_114_MONOMER or MetaCyc_GI1I_801_MONOMER or MetaCyc_GI1I_1730_MONOMER or MetaCyc_GI1I_2059_MONOMER or MetaCyc_GI1I_2067_MONOMER.
- 2 H2O + (S)-1-pyrroline-5-carboxylate + NADP(+) <-> H(+) + NADPH + L-glutamate in the intracellular. (S)-1-pyrroline-5-carboxylate:NADP+ oxidoreductase (EC 1.5.1.12), encoded by SAR116_0963 or MetaCyc_GI1I_977_MONOMER.
- L-glutamine zwitterion + beta-D-fructofuranose 6-phosphate(2-) <-> 2-ammonio-2-deoxy-D-glucopyranose 6-phosphate(1-) + L-glutamate in the intracellular. L-glutamine:D-fructose-6-phosphate isomerase (deaminating) (EC 2.6.1.16), encoded by SAR116_0702 or SAR116_2512 or MetaCyc_GI1I_716_MONOMER.
- H2O + L-glutamine zwitterion <-> NH4(+) + L-glutamate in the intracellular. L-Glutamine amidohydrolase (EC 1.4.1.13, 1.4.7.1, 3.5.1.2, 3.5.1.38, 4.3.3.6, 6.3.5.4, 6.3.5.5), encoded by SAR116_0106 or SAR116_0113 or SAR116_1707 or SAR116_2030 or SAR116_2038 or MetaCyc_GI1I_491_MONOMER or MetaCyc_GI1I_1255_MONOMER or MetaCyc_GI1I_1256_MONOMER or MetaCyc_GI1I_1731_MONOMER or MetaCyc_GI1I_1844_MONOMER or MetaCyc_GI1I_1991_MONOMER or MetaCyc_GI1I_2258_MONOMER or MetaCyc_GI1I_2259_MONOMER or MetaCyc_GI1I_2264_MONOMER or MetaCyc_GI1I_2552_MONOMER.
- NH4(+) + L-aspartate(1-) <-> L-asparagine zwitterion + H2O in the intracellular. L-Asparagine amidohydrolase (EC 3.5.1.1, 3.5.1.38, 3.5.5.4), encoded by SAR116_1962.
- 2 H(+) + succinate(2-) + NADPH <-> 4-oxobutanoate + H2O + NADP(+) in the intracellular. Succinate-semialdehyde:NADP+ oxidoreductase (EC 1.2.1.16, 1.2.1.79), encoded by SAR116_1424 or MetaCyc_GI1I_957_MONOMER or MetaCyc_GI1I_1444_MONOMER.
- pyruvate + L-aspartate(1-) <-> L-alanine zwitterion + oxaloacetate in the intracellular. L-alanine:oxaloacetate aminotransferase (EC 2.6.1.12), encoded by SAR116_1214 or SAR116_2542.
- H(+) + diphosphate(3-) + AMP + (N(omega)-L-arginino)succinate(1-) <-> L-citrulline zwitterion + ATP + L-aspartate(1-) in the intracellular. L-Citrulline:L-aspartate ligase (AMP-forming) (EC 6.3.4.5), encoded by SAR116_1420 or MetaCyc_GI1I_1440_MONOMER.
- H2O + N-acetyl-L-aspartate(2-) <-> acetate + L-aspartate(1-) in the intracellular. N-Acetyl-L-aspartate amidohydrolase (EC 3.5.1.15), encoded by MetaCyc_GI1I_346_MONOMER.
- L-argininium(1+) + fumarate(2-) <-> (N(omega)-L-arginino)succinate(1-) in the intracellular. 2-(Nomega-L-arginino)succinate arginine-lyase (fumarate-forming) (EC 4.3.2.1), encoded by SAR116_1867 or MetaCyc_GI1I_1891_MONOMER.